Transport, Outer Membrane Porin in an organism or community that the file does not name
Subsystem of iMsOB3b (ensakz/gem_methylosinus_trichosporium), a genome-scale metabolic model of an organism or community that the file does not name. It holds 51 reactions and 2 genes.
The model file names no subsystems; reactions are grouped by the subsystem or pathway that their identifiers have in BiGG, VMH, KEGG or MetaCyc, so a group may be only a fragment of its pathway.

- propanoate [extracellular] <=> propanoate [periplasm]. propanoate transport via diffusion  extracellular to periplasm, no gene assigned.
- phosphate [extracellular] <=> phosphate [periplasm]. phosphate transport via diffusion  extracellular to periplasm, no gene assigned.
- S malate [extracellular] <=> S malate [periplasm]. malate transport via diffusion  extracellular to periplasm, no gene assigned.
- citrate [extracellular] <=> citrate [periplasm]. citrate transport via diffusion  extracellular to periplasm, no gene assigned.
- pyruvate [extracellular] <=> pyruvate [periplasm]. pyruvate transport via diffusion  extracellular to periplasm, no gene assigned.
- Fe2 [extracellular] <=> Fe2 [periplasm]. iron transport via diffusion  extracellular to periplasm, encoded by CQW49_RS11030 [CQW49_11000] or CQW49_RS10895 [CQW49_10865].
- L_aspartate [extracellular] <=> L_aspartate [periplasm]. aspartate transport via diffusion  extracellular to periplasm, no gene assigned.
- D_ribose [extracellular] <=> D_ribose [periplasm]. D ribose transport via diffusion  extracellular to periplasm, no gene assigned.
- L_lyxose [extracellular] <=> L_lyxose [periplasm]. L lyxose transport via diffusion  extracellular to periplasm, no gene assigned.
- Ca2 [extracellular] <=> Ca2 [periplasm]. calcium transport via diffusion  extracellular to periplasm (EC 3.6.3.8), no gene assigned.
- 2_oxoglutarate [extracellular] <=> 2_oxoglutarate [periplasm]. a ketoglutarate transport via diffusion  extracellular to periplasm, no gene assigned.
- decanoate [extracellular] <=> decanoate [periplasm]. decanoate transport via diffusion  extracellular to periplasm, no gene assigned.
- acetate [extracellular] <=> acetate [periplasm]. acetate transport via diffusion  extracellular to periplasm, no gene assigned.
- thiosulfate [extracellular] <=> thiosulfate [periplasm]. thiosulfate transport via diffusion  extracellular to periplasm, no gene assigned.
- L_tartrate [extracellular] <=> L_tartrate [periplasm]. L tartrate transport via diffusion  extracellular to periplasm, no gene assigned.
- ethanol [extracellular] <=> ethanol [periplasm]. ethanol transport via diffusion  extracellular to periplasm, no gene assigned.
- L_glutamate [extracellular] <=> L_glutamate [periplasm]. glutamate transport via diffusion  extracellular to periplasm, no gene assigned.
- ethanolamine [extracellular] <=> ethanolamine [periplasm]. ethanolamine transport via diffusion  extracellular to periplasm, no gene assigned.
- molybdate [extracellular] <=> molybdate [periplasm]. molybdate transport via diffusion  extracellular to periplasm, no gene assigned.
- glycolate [extracellular] <=> glycolate [periplasm]. glycolate transport via diffusion  extracellular to periplasm, no gene assigned.
- D_xylose [extracellular] <=> D_xylose [periplasm]. D xylose transport via diffusion  extracellular to periplasm, no gene assigned.
- 1 2 propanediol [extracellular] <=> 1 2 propanediol [periplasm]. 1 2 propanediol transport via diffusion  extracellular to periplasm, no gene assigned.
- Na [extracellular] <=> Na [periplasm]. sodium transport via diffusion  extracellular to periplasm, no gene assigned.
- Cl [extracellular] <=> Cl [periplasm]. chloride transport via diffusion  extracellular to periplasm, no gene assigned.
- Mg2 [extracellular] <=> Mg2 [periplasm]. magnesium transport via diffusion  extracellular to periplasm, no gene assigned.
- fumarate [extracellular] <=> fumarate [periplasm]. fumarate transport via diffusion  extracellular to periplasm, no gene assigned.
- Mn2 [extracellular] <=> Mn2 [periplasm]. manganese transport via diffusion  extracellular to periplasm, no gene assigned.
- O2 [extracellular] <=> O2 [periplasm]. O2 transport via diffusion  extracellular to periplasm, no gene assigned.
- H2O [extracellular] <=> H2O [periplasm]. H2O transport via diffusion  extracellular to periplasm, no gene assigned.
- NO3 [extracellular] <=> NO3 [periplasm]. nitrate transport via diffusion  extracellular to periplasm, no gene assigned.
- H [extracellular] => H [periplasm]. H  transport via diffusion  extracellular to periplasm, no gene assigned.
- formate [extracellular] <=> formate [periplasm]. formate transport via diffusion  extracellular to periplasm, no gene assigned.
- Zn2 [extracellular] <=> Zn2 [periplasm]. zinc transport via diffusion  extracellular to periplasm, no gene assigned.
- 5 dehydro D gluconate [extracellular] <=> 5 dehydro D gluconate [periplasm]. 5 dehydro D gluconate transport via diffusion  extracellular to periplasm, no gene assigned.
- K [extracellular] <=> K [periplasm]. potassium transport via diffusion  extracellular to periplasm, no gene assigned.
- CO2 [extracellular] <=> CO2 [periplasm]. CO2 transport via diffusion  extracellular to periplasm, no gene assigned.
- putrescine [extracellular] <=> putrescine [periplasm]. putrescine transport via diffusion  extracellular to periplasm, no gene assigned.
- S lactate [extracellular] <=> S lactate [periplasm]. S  lactate transport via diffusion  extracellular to periplasm, no gene assigned.
- SO42 [extracellular] <=> SO42 [periplasm]. sulfate transport via diffusion  extracellular to periplasm, no gene assigned.
- Co2 [extracellular] <=> Co2 [periplasm]. Co2  transport via diffusion  extracellular to periplasm, no gene assigned.
- Cu2 [extracellular] <=> Cu2 [periplasm]. copper transport via diffusion  extracellular to periplasm, no gene assigned.
- formaldehyde [extracellular] <=> formaldehyde [periplasm]. formaldehyde transport via diffusion  extracellular to periplasm, no gene assigned.
- glycerone [extracellular] <=> glycerone [periplasm]. glycerone transport via diffusion  extracellular to periplasm, no gene assigned.
- H2O2 [extracellular] <=> H2O2 [periplasm]. H2O2 transport via diffusion  extracellular to periplasm, no gene assigned.
- acetoacetate [extracellular] <=> acetoacetate [periplasm]. acetoacetate transport via diffusion  extracellular to periplasm, no gene assigned.
- L_arabinose [extracellular] <=> L_arabinose [periplasm]. L arabinose transport via diffusion  extracellular to periplasm, no gene assigned.
- methanol [extracellular] <=> methanol [periplasm]. methanol transport via diffusion  extracellular to periplasm, no gene assigned.
- NH3 [extracellular] <=> NH3 [periplasm]. NH3 transport via diffusion  extracellular to periplasm, no gene assigned.
- D_gluconate [extracellular] <=> D_gluconate [periplasm]. D gluconate transport via diffusion  extracellular to periplasm, no gene assigned.
- succinate [extracellular] <=> succinate [periplasm]. succinate transport via diffusion  extracellular to periplasm, no gene assigned.
- nitrite [extracellular] <=> NO2 [periplasm]. nitrite transport via diffusion (extracellular to periplasm), no gene assigned.